Path2Models BMID000000141492: Atrazine degradation
Organism: Anaeromyxobacter sp. (strain K)
1 reaction and 4 genes.
The model assigns no subsystems; reactions are grouped by the KEGG pathway of their KEGG reaction, so a group may be only a fragment of its pathway. Arrows are two-way because the pipeline did not curate directions.

reaction | equation | compartment | EC | gene rule | PMID
MNXR5297_i: Urea amidohydrolase | 2 H(+) + urea + H2O <-> CO(2) + 2 NH4(+) | intracellular | 3.5.1.5 | AnaeK_0975 or AnaeK_0976 or MetaCyc_GHB0_982_MONOMER or MetaCyc_GHB0_983_MONOMER | -

Genes: AnaeK_0975, AnaeK_0976, MetaCyc_GHB0_982_MONOMER, MetaCyc_GHB0_983_MONOMER